One subsystem of EMBL GEMs Senegalimassilia anaerobia JC110 type strain JC110, a genome-scale metabolic model of Senegalimassilia anaerobia JC110 type strain JC110: 12 reactions and 11 genes.
The model file names no subsystems; reactions are grouped by the subsystem or pathway that their identifiers have in BiGG, VMH, KEGG or MetaCyc, so a group may be only a fragment of its pathway.

1. Aspartate kinase, EC 2.7.2.4
   L-Aspartate + ATP <-> 4-Phospho-L-aspartate + ADP  (cytosol)
   Genes: SFHG_RS01770

2. Aspartate-semialdehyde dehydrogenase, EC 1.2.1.11
   L-Aspartate 4-semialdehyde + Nicotinamide adenine dinucleotide phosphate + Phosphate <-> 4-Phospho-L-aspartate + H+ + Nicotinamide adenine dinucleotide phosphate - reduced  (cytosol)
   Genes: SFHG_RS01775

3. L-allo-threonine dehydrogenase, EC 1.1.1.381
   L-Allo-threonine + Nicotinamide adenine dinucleotide phosphate <-> L-2-Amino-3-oxobutanoate + H+ + Nicotinamide adenine dinucleotide phosphate - reduced  (cytosol)
   Genes: SFHG_RS01840

4. Homoserine dehydrogenase (NADPH), EC 1.1.1.3
   L-Homoserine + Nicotinamide adenine dinucleotide phosphate <-> L-Aspartate 4-semialdehyde + H+ + Nicotinamide adenine dinucleotide phosphate - reduced  (cytosol)
   Genes: SFHG_RS01470

5. Dihydrodipicolinate synthase
   L-Aspartate 4-semialdehyde + Pyruvate -> 2,3-Dihydrodipicolinate + H+ + 2 H2O  (cytosol)
   Genes: SFHG_RS02375 or dapA

6. Dihydrodipicolinate reductase (NADPH), EC 1.3.1.26
   2,3-Dihydrodipicolinate + H+ + Nicotinamide adenine dinucleotide phosphate - reduced -> Nicotinamide adenine dinucleotide phosphate + 2,3,4,5-Tetrahydrodipicolinate  (cytosol)
   Genes: dapB

7. Tetrahydrodipicolinate succinylase, EC 2.3.1.117
   H2O + Succinyl-CoA + 2,3,4,5-Tetrahydrodipicolinate -> Coenzyme A + N-Succinyl-2-L-amino-6-oxoheptanedioate  (cytosol)

8. Succinyldiaminopimelate transaminase, EC 2.6.1.17
   2-Oxoglutarate + N-Succinyl-LL-2,6-diaminoheptanedioate <-> L-Glutamate + N-Succinyl-2-L-amino-6-oxoheptanedioate  (cytosol)

9. Succinyl-diaminopimelate desuccinylase, EC 3.5.1.18
   H2O + N-Succinyl-LL-2,6-diaminoheptanedioate -> LL-2,6-Diaminoheptanedioate + Succinate  (cytosol)
   Genes: WP_042433476.1

10. Diaminopimelate epimerase, EC 5.1.1.7
   LL-2,6-Diaminoheptanedioate <-> Meso-2,6-Diaminoheptanedioate  (cytosol)
   Genes: dapF

11. Diaminopimelate decarboxylase, EC 4.1.1.20
   Meso-2,6-Diaminoheptanedioate + H+ -> CO2 + L-Lysine  (cytosol)
   Genes: lysA

12. Threonine synthase, EC 4.2.3.1
   H2O + O-Phospho-L-homoserine -> Phosphate + L-Threonine  (cytosol)
   Genes: WP_052297817.1

Subsystem: Threonine and Lysine Metabolism